A KEGG organism pathway
Organism: Burkholderia sp. PAMC 26561 (Prokaryotes > Bacteria > Betaproteobacteria > Burkholderia)
Derived from the reference map by orthology, which does not show that the pathway is active here.

Reactions:
  L-4-Hydroxyphenylglycine + L-Arginine + L-Serine => Nocardicin G. 5 ATP + 3 L-4-Hydroxyphenylglycine + L-Arginine + L-Serine + H2O <=> 5 AMP + 5 Diphosphate + Nocardicin G + L-4-Hydroxyphenylglycyl-L-arginine (R10880). Catalysed by MbtH protein: AXG89_41175.
  L-Aspartate => 4-Phospho-L-aspartate. ATP + L-Aspartate <=> ADP + 4-Phospho-L-aspartate (R00480, EC 2.7.2.4). Catalysed by aspartate kinase: AXG89_11630.
  Sulfate => Adenylyl sulfate. ATP + Sulfate <=> Diphosphate + Adenylyl sulfate (R00529, EC 2.7.7.4). Catalysed by sulfate adenylyltransferase subunit 1: AXG89_09570; sulfate adenylyltransferase subunit 2: AXG89_09565.
  Pyruvate + L-Aspartate 4-semialdehyde => (2S,4S)-4-Hydroxy-2,3,4,5-tetrahydrodipicolinate. L-Aspartate 4-semialdehyde + Pyruvate <=> (2S,4S)-4-Hydroxy-2,3,4,5-tetrahydrodipicolinate + H2O (R10147, EC 4.3.3.7). Catalysed by 4-hydroxy-tetrahydrodipicolinate synthase: AXG89_11525, AXG89_36065, AXG89_37495, AXG89_37530, AXG89_40200, AXG89_41145.
  (2S,4S)-4-Hydroxy-2,3,4,5-tetrahydrodipicolinate => 2,3,4,5-Tetrahydrodipicolinate. 2,3,4,5-Tetrahydrodipicolinate + NAD+ + H2O <=> (2S,4S)-4-Hydroxy-2,3,4,5-tetrahydrodipicolinate + NADH + H+ (R04198, EC 1.17.1.8). Catalysed by 4-hydroxy-tetrahydrodipicolinate reductase: AXG89_08485.
  (2S,4S)-4-Hydroxy-2,3,4,5-tetrahydrodipicolinate => 2,3,4,5-Tetrahydrodipicolinate. 2,3,4,5-Tetrahydrodipicolinate + NADP+ + H2O <=> (2S,4S)-4-Hydroxy-2,3,4,5-tetrahydrodipicolinate + NADPH + H+ (R04199, EC 1.17.1.8). Catalysed by 4-hydroxy-tetrahydrodipicolinate reductase: AXG89_08485.

Other genes on the map:
  AXG89_20045: aspartate-semialdehyde dehydrogenase [K00133; EC 1.2.1.11]

Compounds on the reference map, across all species:
S-Adenosyl-L-methionine; Pyruvate; L-Aspartate; Sulfate; L-Arginine; L-Serine; L-Tyrosine; L-Threonine; Adenylyl sulfate; L-Aspartate 4-semialdehyde; Isonocardicin A; 3-(4-Hydroxyphenyl)pyruvate; Nocardicin E; Nocardicin A; 4-Phospho-L-aspartate; (S)-4-Hydroxymandelate; 4-Hydroxyphenylglyoxylate; 2,3,4,5-Tetrahydrodipicolinate; N-Acetyl-L-2-amino-6-oxopimelate; L-4-Hydroxyphenylglycine; SQ 26180; Nocardicin C; Isonocardicin C; Nocardicin G; (2S,4S)-4-Hydroxy-2,3,4,5-tetrahydrodipicolinate; C20911; C20912; C20913; C20914; C20915; C20916; Tabtoxin; Tabtoxinine-beta-lactam; Isotabtoxin; Tabtoxinine-delta-lactam; N1-Acetyl-tabtoxinine-beta-lactam; Sulfazecin; MM 42842; 3alpha-Hydroxy-3-aminoacylmonobactamic acid

Name of this pathway: Monobactam biosynthesis - Burkholderia sp. PAMC 26561
KEGG pathway bum00261
Class: Metabolism > Biosynthesis of other secondary metabolites

Monobactams are beta-lactam antibiotics containing a monocyclic beta-lactam nucleus, which is structurally different from penicillin and cephalosporin core structures with another fused ring. This diagram shows biosynthesis of nocardicin A, a naturally occurring monobactam, via the pentapeptide formed by condensation of L-4-hydroxyphenylglycine (L-pHPG), L-arginine and L-serine. Other naturally occurring monobactams are also shown but the biosynthetic pathway is not yet fully characterized. Sulfazecin and other 3-aminomonobactamic acid derivatives are derived from serine or threonine, and tabtoxinine-beta-lactam is a phytotoxin. Aztreonam, a synthetic monobactam originally isolated as SQ 26,180 from Chromobacterium violaceum, is the first clinically used monobactam.

Related pathways:
  Alanine, aspartate and glutamate metabolism; Glycine, serine and threonine metabolism; Lysine biosynthesis; Phenylalanine, tyrosine and tryptophan biosynthesis
